Cardiolipin Biosynthesis CL(13:0/20:0/a-21:0/a-21:0) (PW197556)

Organism: Homo sapiens
Category: Metabolic

Description:
Cardiolipin (CL) is an important component of the inner mitochondrial membrane where it constitutes about 20% of the total lipid composition. It is essential for the optimal function of numerous enzymes that are involved in mitochondrial energy metabolism (Wikipedia). Cardiolipin biosynthesis occurs mainly in the mitochondria, but there also exists an alternative synthesis route for CDP-diacylglycerol that takes place in the endoplasmic reticulum. This second route may supplement this pathway. All membrane-localized enzymes are coloured dark green in the image. First, dihydroxyacetone phosphate (or glycerone phosphate) from glycolysis is used by the cytosolic enzyme glycerol-3-phosphate dehydrogenase [NAD(+)] to synthesize sn-glycerol 3-phosphate. Second, the mitochondrial outer membrane enzyme glycerol-3-phosphate acyltransferase esterifies an acyl-group to the sn-1 position of sn-glycerol 3-phosphate to form 1-acyl-sn-glycerol 3-phosphate (lysophosphatidic acid or LPA). Third, the enzyme 1-acyl-sn-glycerol-3-phosphate acyltransferase converts LPA into phosphatidic acid (PA or 1,2-diacyl-sn-glycerol 3-phosphate) by esterifying an acyl-group to the sn-2 position of the glycerol backbone. PA is then transferred to the inner mitochondrial membrane to continue cardiolipin synthesis. Fourth, magnesium-dependent phosphatidate cytidylyltransferase catalyzes the conversion of PA into CDP-diacylglycerol. Fifth, CDP-diacylglycerol--glycerol-3-phosphate 3-phosphatidyltransferase synthesizes phosphatidylglycerophosphate (PGP). Sixth, phosphatidylglycerophosphatase and protein-tyrosine phosphatase dephosphorylates PGP to form phosphatidylglycerol (PG). Last, cardiolipin synthase catalyzes the synthesis of cardiolipin by transferring a phosphatidyl group from a second CDP-diacylglycerol to PG. It requires a divalent metal cation cofactor.

Reactions among these elements:
1. Dihydroxyacetone phosphate + NADH => Glycerol 3-phosphate + NAD; enzyme: Glycerol-3-phosphate dehydrogenase [NAD(+)], cytoplasmic (GPD1)

Proteins:
Glycerol-3-phosphate dehydrogenase [NAD(+)], cytoplasmic (GPD1, P21695); 1-Acyl-sn-glycerol-3-phosphate acyltransferase epsilon (AGPAT5, Q9NUQ2); Phosphatidate cytidylyltransferase 2 (CDS2, O95674); CDP-diacylglycerol--glycerol-3-phosphate 3-phosphatidyltransferase, mitochondrial (PGS1, Q32NB8); Phosphatidylglycerophosphatase and protein-tyrosine phosphatase 1 (PTPMT1, Q8WUK0); Cardiolipin synthase (CRLS1, Q9UJA2); Glycerol-3-phosphate acyltransferase

Genes in the diagram:
GPAM

Metabolites:
CDP-DG(a-21:0/a-21:0); Coenzyme A; Cytidine monophosphate; Cytidine triphosphate; Dihydroxyacetone phosphate; Eicosanoyl-CoA; Glycerol 3-phosphate; Hydrogen Ion; NAD; NADH; PG(16:0/16:0); Phosphate; Pyrophosphate; Tridecanoyl-CoA; Water

References:
PMID 16678169, PMID 21173190, PMID 22409430, PMID 16460752